One subsystem of iSR432 (desmondlun/MOST), a genome-scale metabolic model of an organism or community that the file does not name: 4 reactions.

1. UDP-N-acetylmuramoyl-L-alanyl-D-glutamyl-meso-2,6-diaminopimelatesynthetase, EC 6.3.2.13
   Meso-2,6-Diaminoheptanedioate + ATP C10H12N5O13P3 + UDP-N-acetylmuramoyl-L-alanyl-D-glutamate -> ADP C10H12N5O10P2 + H+ + Phosphate + UDP-N-acetylmuramoyl-L-alanyl-D-gamma-glutamyl-meso-2,6-diaminopimelate  (cytosol)

2. UDP-N-acetylmuramoyl-L-alanyl-D-glutamyl-meso-2,6-diaminopimeloyl-D-alanyl-D-alaninesynthetase, EC 6.3.2.10
   D-Alanyl-D-alanine + ATP C10H12N5O13P3 + UDP-N-acetylmuramoyl-L-alanyl-D-gamma-glutamyl-meso-2,6-diaminopimelate -> ADP C10H12N5O10P2 + H+ + Phosphate + UDP-N-acetylmuramoyl-L-alanyl-D-glutamyl-meso-2,6-diaminopimeloyl-D-alanyl-D-alanine  (cytosol)

3. phospho-N-acetylmuramoyl-pentapeptide-transferase(meso-2,6-diaminopimelate), EC 2.7.8.13
   Undecaprenyl phosphate + UDP-N-acetylmuramoyl-L-alanyl-D-glutamyl-meso-2,6-diaminopimeloyl-D-alanyl-D-alanine -> Undecaprenyl-diphospho-N-acetylmuramoyl-L-alanyl-D-glutamyl-meso-2,6-diaminopimeloyl-D-alanyl-D-alanine + UMP C9H11N2O9P  (cytosol)

4. undecaprenyl-diphosphatase, EC 3.6.1.27
   H2O + Undecaprenyl diphosphate -> H+ + Phosphate + Undecaprenyl phosphate  (cytosol)

Subsystem: Cell Envelope Biosynthesis